EMBL GEMs Orientia chuto str Dubai: genome-scale metabolic model of Orientia chuto str Dubai
Built automatically with CarveMe from the RefSeq genome (Machado et al. 2018, PMID 30192979).

The model has 583 reactions, 523 metabolites and 116 genes. Metabolites by compartment: cytosol 392, periplasm 68, extracellular space 63.
The model file names no subsystems; reactions are grouped by the subsystem or pathway that their identifiers have in BiGG, VMH, KEGG or MetaCyc, so a group may be only a fragment of its pathway.

Subsystems (reactions, genes):
- Cell Envelope Biosynthesis: 86, 16
- Glycerophospholipid metabolism: 84, 7
- Exchange and demand reactions: 65, 0
- Cofactor and Prosthetic Group Biosynthesis: 56, 25
- Transport, Inner Membrane: 53, 6
- Transport: 35, 2
- Nucleotide Salvage Pathway: 28, 11
- Transport, extracellular: 19, 5
- Inorganic Ion Transport and Metabolism: 12, 4
- Lysine metabolism: 11, 2
- Transport, Outer Membrane Porin: 10, 0
- Membrane Lipid Metabolism: 9, 3
- Tyrosine, Tryptophan, and Phenylalanine Metabolism: 9, 1
- Cysteine Metabolism: 8, 6
- Reactions with no subsystem: 8, 3
- Alternate Carbon Metabolism: 6, 2
- Oxidative Phosphorylation: 6, 9
- Folate Metabolism: 6, 3
- Glycolysis / Gluconeogenesis: 5, 4
- Threonine and Lysine Metabolism: 4, 1
- Methionine Metabolism: 4, 0
- Fatty Acid Metabolism: 4, 0
- Transport, Outer Membrane: 3, 0
- Citric Acid Cycle: 3, 4
- Sterol Biosynthesis: 3, 0
- Glycine and Serine Metabolism: 3, 2
- NAD Metabolism: 3, 1
- Nucleotide Metabolism: 2, 2
- TCA cycle: 2, 2
- Tryptophan metabolism: 2, 0
- Aromatic Compound degradation: 2, 0
- Pyrimidine metabolism: 2, 2
- Folate biosynthesis: 2, 0
- Biomass and maintenance functions: 2, 2
- Central Metabolism: 2, 1
- Anaplerotic Reactions: 2, 2
- Glycine, serine, alanine, and threonine metabolism: 2, 1
- Aminosugars metabolism: 1, 0
- Nucleotides: 1, 1
- Stickland Reaction: 1, 0
- ATP-driven transport: 1, 3
- Alanine and Aspartate Metabolism: 1, 1
- Purine metabolism: 1, 0
- Purine and Pyrimidine Biosynthesis: 1, 1
- Glutamate metabolism: 1, 1
- Butanoate metabolism: 1, 0
- Citrate cycle (TCA cycle): 1, 1
- Channel-type facilitator: 1, 2
- Nucleotides and nucleic acids: 1, 0
- Other: 1, 0
- Nitrite metabolism: 1, 1
- Amino Acid Metabolism: 1, 0
- Pyruvate metabolism: 1, 0
- Vitamin B6 metabolism: 1, 0
- Pyridoxine Metabolism: 1, 0
- Pentose phosphate pathway: 1, 1
- Valine, leucine, and isoleucine metabolism: 1, 1

Biomass reaction Biomass reaction: 0.000215957 10-Formyltetrahydrofolate + 0.497466 L-Alanine + 0.000215957 S-Adenosyl-L-methionine + 0.286451 L-Arginine + 0.233442 L-Asparagine + 0.233442 L-Aspartate + 52.4155 ATP + 0.00504062 Calcium + 0.00504062 Chloride + 0.000557809 Coenzyme A + 9.68419e-05 Co2+ + 0.129292 CTP + 0.000686609 Cu2+ + 0.0886878 L-Cysteine + 0.0253397 DATP + 0.0261638 DCTP + 0.0261638 DGTP + 0.0253397 DTTP + 0.000215957 Flavin adenine dinucleotide oxidized + 0.00650293 Fe2+ + 0.00756142 Fe3+ + 0.254849 L-Glutamine + 0.254849 L-Glutamate + 0.59329 Glycine + 0.208303 GTP + 47.0666 H2O + 0.0917461 L-Histidine + 0.281354 L-Isoleucine + 0.189029 Potassium + 0.436303 L-Leucine + 0.332324 L-Lysine + 0.148832 L-Methionine + 0.00840103 Magnesium + 0.000215957 5,10-Methylenetetrahydrofolate + 0.000669178 Mn2+ + 9.68419e-05 Menaquinol 8 + 0.00177318 Nicotinamide adenine dinucleotide + 0.000432883 Nicotinamide adenine dinucleotide phosphate + 0.179414 L-Phenylalanine + 0.214074 L-Proline + 0.000215957 Pyridoxal 5'-phosphate + 0.000215957 Riboflavin + 0.208977 L-Serine + 0.004201 Sulfate + 0.000215957 5,6,7,8-Tetrahydrofolate + 0.000215957 Thiamine diphosphate + 0.245675 L-Threonine + 0.0550478 L-Tryptophan + 0.133541 L-Tyrosine + 0.0968419 Undecaprenyl-diphospho-N-acetylmuramoyl-(N-acetylglucosamine)-L-ala-D-glu-meso-2,6-diaminopimeloyl-D-ala-D-ala + 0.139553 UTP + 0.409798 L-Valine + 0.000330231 Zinc => 52.2462 ADP + 52.2462 H+ + 52.242 Phosphate + 0.749462 Diphosphate